pyrimidine deoxyribonucleosides salvage in Dyadobacter sp. SG02
Subsystem of Dyadobacter_sp_SG02 (AuReMe/HoloInteract), a genome-scale metabolic model of Dyadobacter sp. SG02. It holds 4 reactions and 6 genes.

1. nucleoside deaminase (CYTIDEAM-RXN)
   H+ + H2O + 2'-deoxycytidine → 2'-deoxyuridine + ammonium  (cytosol)
   Genes: (BMW93_RS10635) or (BMW93_RS31515) or (BMW93_RS34780)

2. thymidine kinase (DURIDKI-RXN)
   2'-deoxyuridine + ATP → H+ + dUMP + ADP  (cytosol)
   Genes: (BMW93_RS19555) or (BMW93_RS18710)

3. thymidylate synthase (THYMIDYLATESYN-RXN)
   a 5,10-methylenetetrahydrofolate + dUMP → dTMP + a 7,8-dihydrofolate  (cytosol)
   Genes: BMW93_RS02375

4. thymidine kinase (THYKI-RXN)
   thymidine + ATP → H+ + dTMP + ADP  (cytosol)
   Genes: (BMW93_RS19555) or (BMW93_RS18710)